pol1_transposed_filled_constrained (YahyaFarooqi/AntiGEM): Membrane Lipid Metabolism
Organism: Bacillus subtilis subsp. subtilis str. 168
17 reactions and 10 genes.
The model file names no subsystems; reactions are grouped by the subsystem or pathway that their identifiers have in BiGG, VMH, KEGG or MetaCyc, so a group may be only a fragment of its pathway.

1. Acetyl-CoA C-acyltransferase (butanoyl-CoA) (r), EC 2.3.1.9, 2.3.1.16
   Acetyl-CoA + Butanoyl-CoA <=> 3-Oxohexanoyl-CoA + CoA  (cytosol)
   Genes: fadA
   Rhea 31114, 31113; KEGG R01177; MetaNetX MNXR95196

2. 3-hydroxyacyl-CoA dehydrogenase (3-oxohexanoyl-CoA), EC 1.1.1.35, 1.1.1.211
   3-Oxohexanoyl-CoA + H+ + NADH <=> (S)-3-Hydroxyhexanoyl-CoA + NAD+  (cytosol)
   Genes: fadN
   Rhea 31145, 31144; KEGG R04748; MetaNetX MNXR100543

3. 3-hydroxyacyl-CoA dehydratase (3-hydroxyhexanoyl-CoA), EC 4.2.1.17, 4.2.1.74
   (S)-3-Hydroxyhexanoyl-CoA <=> H2O + Trans-Hex-2-enoyl-CoA  (cytosol)
   Genes: fadB or ldeF
   Rhea 30548, 30547; KEGG R04749; MetaNetX MNXR97886

4. Acetyl-CoA C-acyltransferase (hexanoyl-CoA) (r), EC 2.3.1.9
   Acetyl-CoA + Hexanoyl-CoA (n-C6:0CoA) <=> 3-Oxooctanoyl-CoA + CoA  (cytosol)
   Genes: fadA
   MetaNetX MNXR95197

5. 3-hydroxyacyl-CoA dehydrogenase (3-oxooctanoyl-CoA), EC 1.1.1.35, 1.1.1.211
   3-Oxooctanoyl-CoA + H+ + NADH <=> (S)-3-Hydroxyoctanoyl-CoA + NAD+  (cytosol)
   Genes: fadN
   Rhea 31196, 31198; KEGG R04745; MetaNetX MNXR100544

6. 3-hydroxyacyl-CoA dehydratase (3-hydroxyoctanoyl-CoA), EC 4.2.1.17, 4.2.1.74
   (S)-3-Hydroxyoctanoyl-CoA <=> H2O + Trans-Oct-2-enoyl-CoA  (cytosol)
   Genes: ldeF or fadB
   Rhea 31202, 31200; KEGG R04746; MetaNetX MNXR97888

7. Acetyl-CoA C-acyltransferase (octanoyl-CoA) (r), EC 2.3.1.9, 2.3.1.16
   Acetyl-CoA + Octanoyl-CoA (n-C8:0CoA) <=> 3-Oxodecanoyl-CoA + CoA  (cytosol)
   Genes: fadA
   Rhea 31087, 31089; KEGG R03778; MetaNetX MNXR95198

8. 3-hydroxyacyl-CoA dehydrogenase (3-oxodecanoyl-CoA), EC 1.1.1.35, 1.1.1.211
   3-Oxodecanoyl-CoA + H+ + NADH <=> (S)-3-Hydroxydecanoyl-CoA + NAD+  (cytosol)
   Genes: fadN
   Rhea 31190, 31187; KEGG R04743; MetaNetX MNXR100545

9. 3-hydroxyacyl-CoA dehydratase (3-hydroxydecanoyl-CoA), EC 4.2.1.17, 4.2.1.74
   (S)-3-Hydroxydecanoyl-CoA <=> Trans-Dec-2-enoyl-CoA + H2O  (cytosol)
   Genes: ldeF or fadB
   Rhea 31193, 31191; KEGG R04744; MetaNetX MNXR97889

10. Acetyl-CoA C-acyltransferase (tetradecanoyl-CoA) (r), EC 2.3.1.9, 2.3.1.16, 2.3.1.155
   Acetyl-CoA + Tetradecanoyl-CoA (n-C14:0CoA) <=> 3-Oxohexadecanoyl-CoA + CoA  (cytosol)
   Genes: fadA
   Rhea 18163, 18164; KEGG R03991; MetaNetX MNXR95203

11. 3-hydroxyacyl-CoA dehydrogenase (3-oxohexadecanoyl-CoA), EC 1.1.1.35, 1.1.1.211
   3-Oxohexadecanoyl-CoA + H+ + NADH <=> (S)-3-Hydroxyhexadecanoyl-CoA + NAD+  (cytosol)
   Genes: fadN
   Rhea 31161, 31160; KEGG R04737; MetaNetX MNXR100548

12. 3-hydroxyacyl-CoA dehydratase (3-hydroxyhexadecanoyl-CoA), EC 4.2.1.17, 4.2.1.74
   (S)-3-Hydroxyhexadecanoyl-CoA <=> H2O + Trans-Hexadec-2-enoyl-CoA  (cytosol)
   Genes: ldeF or fadB
   Rhea 31163, 31166; KEGG R04738; MetaNetX MNXR97892

13. Acetyl-CoA C-acetyltransferase, EC 2.3.1.9
   2 Acetyl-CoA <=> Acetoacetyl-CoA + CoA  (cytosol)
   Genes: mmgA
   Rhea 21038, 21037; KEGG R00238; MetaNetX MNXR95194

14. Acetyl-CoA carboxylase, EC 6.4.1.2
   Acetyl-CoA + ATP + Bicarbonate => ADP + H+ + Malonyl CoA + Phosphate  (cytosol)
   Genes: accA and accD and accB and accC and birA
   Rhea 11308, 11311; KEGG R00742; MetaNetX MNXR95219

15. 3-hydroxyacyl-CoA dehydrogenase (3-oxododecanoyl-CoA), EC 1.1.1.35, 1.1.1.211
   3-Oxododecanoyl-CoA + H+ + NADH <=> (S)-3-Hydroxydodecanoyl-CoA + NAD+  (cytosol)
   Genes: fadN
   Rhea 31182, 31181; KEGG R04741; MetaNetX MNXR100546

16. 3-hydroxyacyl-CoA dehydrogenase (3-oxotetradecanoyl-CoA), EC 1.1.1.35, 1.1.1.211
   3-Oxotetradecanoyl-CoA + H+ + NADH <=> (S)-3-Hydroxytetradecanoyl-CoA + NAD+  (cytosol)
   Genes: fadN
   Rhea 31169, 31167; KEGG R04739; MetaNetX MNXR100547

17. 3-hydroxyacyl-CoA dehydratase (3-hydroxytetradecanoyl-CoA), EC 4.2.1.17, 4.2.1.74
   (S)-3-Hydroxytetradecanoyl-CoA <=> H2O + Trans-Tetradec-2-enoyl-CoA  (cytosol)
   Genes: ldeF or fadB
   Rhea 31173, 31171; KEGG R04740; MetaNetX MNXR97891